One subsystem of EMBL GEMs Bacillus licheniformis DSM 13 ATCC 14580 ATCC 14580 DSM 13, a genome-scale metabolic model of Bacillus licheniformis DSM 13 ATCC 14580 ATCC 14580 DSM 13: 5 reactions and 6 genes.
The model file names no subsystems; reactions are grouped by the subsystem or pathway that their identifiers have in BiGG, VMH, KEGG or MetaCyc, so a group may be only a fragment of its pathway.

1. Acetoin dehydrogenase, EC 1.1.1.303
   NAD+ + R Acetoin => H+ + NADH + Diacetyl  (cytosol)
   Genes: SR852_RS14570 [WP_003182295_1]

2. Acetoin dehydrogenase
   NADP+ + R Acetoin => H+ + NADPH + Diacetyl  (cytosol)
   Genes: SR852_RS14570 [WP_003182295_1]

3. Butyrate kinase, EC 2.7.2.7
   ATP + Butyrate (n-C4:0) => ADP + Butanoyl phosphate  (cytosol)
   Genes: buk [WP_009327926_1]

4. Phosphate butyryltransferase, EC 2.3.1.19
   Butanoyl-CoA + Phosphate <=> CoA + Butanoyl phosphate  (cytosol)
   Genes: yqiS [WP_003183343_1] or pta [WP_003186117_1]

5. HCO3 equilibration reaction, EC 4.2.1.1
   CO2 + H2O <=> H+ + Bicarbonate  (cytosol)
   Genes: SR852_RS01700 [WP_003178564_1] or SR852_RS06390 [WP_003185560_1] (can also be spontaneous)

Genes: SR852_RS14570, buk, SR852_RS01700, SR852_RS06390, yqiS, pta

Subsystem: Butanoate metabolism